# S-Adenosyl-L-Methionine Biosynthesis (SMP0435912)

Organism: Campylobacter jejuni subsp. jejuni 81-176
Category: Metabolite Pathway / Metabolic
Propagated by homology from SMP0000857

## Summary
S-adenosyl-L-methionine biosynthesis(SAM) is synthesized in the cytosol of the cell from L-methionine and ATP. This reaction is catalyzed by methionine adenosyltransferase. L methione is taken up from the environment through a complex reaction coupled transport and then proceeds too synthesize the s adenosylmethionine through a adenosylmethionine synthase. S-adenosylmethionine then interacts with a hydrogen ion through an adenosylmethionine decarboxylase resulting in a carbon dioxide and a S-adenosyl 3-methioninamine. This compound interacts with a putrescine through a spermidine synthase resulting in a spermidine, a hydrogen ion and a S-methyl-5'-thioadenosine. The latter compound is degraded by interacting with a water molecule through a 5' methylthioadenosine nucleosidase resulting in an adenine and a S-methylthioribose which is then release into the environment